Gut microbiome atlas model msp_0659: Aminoacyl-tRNA biosynthesis
Organism: Caecibacter massiliensis == Megasphaera hexanoica (metagenomic species pangenome msp_0659)
17 reactions.
The model file names no subsystems; reactions are grouped by the subsystem or pathway that their identifiers have in BiGG, VMH, KEGG or MetaCyc, so a group may be only a fragment of its pathway.

reaction | equation | compartment | EC | gene rule | PMID
rxn06280: L-Tyrosine:tRNA(Tyr) ligase (AMP-forming) | ATP + H+ + L-Tyrosine + tRNA(Tyr) → PPi + AMP + L-Tyrosyl-tRNA(Tyr) | cytosol | 6.1.1.1 | - | -
rxn06300: L-Alanine:tRNA(Ala) ligase (AMP-forming) | ATP + L-Alanine + H+ + tRNA(Ala) → PPi + AMP + L-Alanyl-tRNA | cytosol | 6.1.1.7 | - | -
rxn06432: L-Arginine:tRNA(Arg) ligase (AMP-forming) | ATP + L-Arginine + H+ + tRNA(Arg) → PPi + AMP + L-Arginyl-tRNA | cytosol | 6.1.1.19 | - | -
rxn06435: L-Cysteine:tRNA(Cys) ligase (AMP-forming) | ATP + H+ + L-Cysteine + tRNA(Cys) → PPi + AMP + L-Cysteinyl-tRNA(Cys) | cytosol | 6.1.1.16 | - | -
rxn06437: L-Glutamine:tRNA(Gln) ligase (AMP-forming) | ATP + L-Glutamine + H+ + tRNA(Gln) → PPi + AMP + Gln-tRNA(Gln) | cytosol | 6.1.1.18 | - | -
rxn06438: Glycine:tRNA(Gly) ligase (AMP-forming) | ATP + Glycine + H+ + tRNA(Gly) → PPi + AMP + Glycyl-tRNA(Gly) | cytosol | 6.1.1.14 | - | -
rxn06439: L-Histidine:tRNA(His) ligase (AMP-forming) | ATP + H+ + L-Histidine + tRNA(His) → PPi + AMP + L-Histidyl-tRNA(His) | cytosol | 6.1.1.21 | - | -
rxn06440: L-Isoleucine:tRNA(Ile) ligase (AMP-forming) | ATP + H+ + L-Isoleucine + tRNA(Ile) → PPi + AMP + L-Isoleucyl-tRNA(Ile) | cytosol | 6.1.1.5 | - | -
rxn06441: L-Leucine:tRNA(Leu) ligase (AMP-forming) | ATP + H+ + L-Leucine + tRNA(Leu) → PPi + AMP + L-Leucyl-tRNA | cytosol | 6.1.1.4 | - | -
rxn06443: L-Methionine:tRNAMet ligase (AMP-forming) | ATP + L-Methionine + H+ + tRNA(Met) → PPi + AMP + L-Methionyl-tRNA | cytosol | 6.1.1.10 | - | -
rxn06444: L-Phenylalanine:tRNA(Ala) ligase (AMP-forming) | ATP + L-Phenylalanine + H+ + tRNA(Phe) → PPi + AMP + L-Phenylalanyl-tRNA(Phe) | cytosol | 6.1.1.20 | - | -
rxn06445: L-Proline:tRNA(Pro) ligase (AMP-forming) | ATP + H+ + L-Proline + tRNA(Pro) → PPi + AMP + L-Prolyl-tRNA(Pro) | cytosol | 6.1.1.15 | - | -
rxn06446: L-Serine:tRNA(Ser) ligase (AMP-forming) | ATP + L-Serine + tRNA(Ser) → PPi + AMP + L-Seryl-tRNA(Ser) | cytosol | 6.1.1.11 | - | -
rxn06447: L-Threonine:tRNA(Thr) ligase (AMP-forming) | ATP + L-Threonine + tRNA(Thr) → PPi + AMP + L-Threonyl-tRNA(Thr) | cytosol | 6.1.1.3 | - | -
rxn06448: L-Tryptophan -tRNA(Trp) ligase (AMP-forming) | ATP + L-Tryptophan + H+ + tRNA(Trp) → PPi + AMP + L-Tryptophanyl-tRNA(Trp) | cytosol | 6.1.1.2 | - | -
rxn06449: L-Valine:tRNAVal ligase (AMP-forming) | ATP + H+ + L-Valine + tRNA(Val) → PPi + AMP + L-Valyl-tRNA(Val) | cytosol | 6.1.1.9 | - | -
rxn06936: L-Aspartate:tRNA(Asp) ligase (AMP-forming) | ATP + L-Aspartate + H+ + tRNA(Asp) → PPi + AMP + L-Aspartyl-tRNA(Asp) | cytosol | 6.1.1.12, 6.1.1.23 | - | -